Anaplerotic Reactions in an organism or community that the file does not name
Subsystem of SRR9220382.asm1 (Gibbons-Lab/2021_microbiome_course_data), a genome-scale metabolic model of an organism or community that the file does not name. It holds 3 reactions and 4 genes.
The model file names no subsystems; reactions are grouped by the subsystem or pathway that their identifiers have in BiGG, VMH, KEGG or MetaCyc, so a group may be only a fragment of its pathway.

- H2O + Diphosphate -> H+ + 2 Phosphate in the cytosol. Inorganic diphosphatase (EC 3.6.1.1), encoded by k141_19_201 or k141_19_390 or k141_6_49.
- H2O + Inorganic triphosphate -> H+ + Phosphate + Diphosphate in the cytosol. Inorganic triphosphatase (EC 3.6.1.25), encoded by k141_19_201.
- CO2 + H2O + Phosphoenolpyruvate -> H+ + Oxaloacetate + Phosphate in the cytosol. Phosphoenolpyruvate carboxylase (EC 4.1.1.31), encoded by k141_14_154.

Genes: k141_19_201, k141_19_390, k141_6_49, k141_14_154